# Cardiolipin Biosynthesis CL(a-13:0/a-15:0/i-19:0/i-19:0)[rac] (SMP0412901)

Organism: Mus musculus
Category: Metabolite Pathway / Metabolic

## Description
Cardiolipin (CL) is an important component of the inner mitochondrial membrane where it constitutes about 20% of the total lipid composition. It is essential for the optimal function of numerous enzymes that are involved in mitochondrial energy metabolism (Wikipedia). Cardiolipin biosynthesis occurs mainly in the mitochondria, but there also exists an alternative synthesis route for CDP-diacylglycerol that takes place in the endoplasmic reticulum. This second route may supplement this pathway. All membrane-localized enzymes are coloured dark green in the image. First, dihydroxyacetone phosphate (or glycerone phosphate) from glycolysis is used by the cytosolic enzyme glycerol-3-phosphate dehydrogenase [NAD(+)] to synthesize sn-glycerol 3-phosphate. Second, the mitochondrial outer membrane enzyme glycerol-3-phosphate acyltransferase esterifies an acyl-group to the sn-1 position of sn-glycerol 3-phosphate to form 1-acyl-sn-glycerol 3-phosphate (lysophosphatidic acid or LPA). Third, the enzyme 1-acyl-sn-glycerol-3-phosphate acyltransferase converts LPA into phosphatidic acid (PA or 1,2-diacyl-sn-glycerol 3-phosphate) by esterifying an acyl-group to the sn-2 position of the glycerol backbone. PA is then transferred to the inner mitochondrial membrane to continue cardiolipin synthesis. Fourth, magnesium-dependent phosphatidate cytidylyltransferase catalyzes the conversion of PA into CDP-diacylglycerol. Fifth, CDP-diacylglycerol--glycerol-3-phosphate 3-phosphatidyltransferase synthesizes phosphatidylglycerophosphate (PGP). Sixth, phosphatidylglycerophosphatase and protein-tyrosine phosphatase dephosphorylates PGP to form phosphatidylglycerol (PG). Last, cardiolipin synthase catalyzes the synthesis of cardiolipin by transferring a phosphatidyl group from a second CDP-diacylglycerol to PG. It requires a divalent metal cation cofactor.

## References
PMID 3027100, PMID 3755721, PMID 3015943, PMID 1721057, PMID 16682971, PMID 16141072